Reactions with no subsystem in Thermoanaerobacter mathranii (strain DSM 11426 / CIP 108742 / A3)
Subsystem of Path2Models BMID000000141536, a genome-scale metabolic model of Thermoanaerobacter mathranii (strain DSM 11426 / CIP 108742 / A3). It holds 13 reactions and 19 genes.

- H(+) + thioredoxin + trioxidosulfanidosulfate(1-) + O-acetyl-L-serine zwitterion <-> thioredoxin disulfide + acetate + L-cysteine zwitterion + HSO(3)(-) in the intracellular. O3-acetyl-L-serine:thiosulfate 2-amino-2-carboxyethyltransferase (reducing, L-cysteine-forming) (EC 2.5.1.47, 2.5.1.49, 4.2.99.8), encoded by Tmath_1057 or Tmath_2036 or Tmath_1811.
- pyruvate + 2-Hydroxyethyl-ThPP <-> H(+) + 2-acetyllactate + Thiamine diphosphate in the intracellular. 2-Acetolactate pyruvate-lyase (carboxylating) (EC 2.2.1.6), encoded by Tmath_0030 or Tmath_0037.
- 4-methyl-5-(2-phosphonatooxyethyl)thiazole(2-) <-> C15815 + 1-deoxy-D-xylulose 5-phosphate(2-) + L-tyrosine zwitterion in the intracellular. R07464, encoded by Tmath_0642.
- C15814 <-> C15815 in the intracellular. R07462 (EC 2.7.7.73), encoded by Tmath_0554.
- isocitrate(3-) <-> citrate in the intracellular. citrate hydroxymutase (EC 4.2.1.3), encoded by Tmath_0528.
- 2 H(+) + 2-oxoglutarate + Enzyme N6-(lipoyl)lysine <-> CO(2) + [Dihydrolipoyllysine-residue succinyltransferase] S-succinyldihydrolipoyllysine in the intracellular. 2-oxoglutarate:[dihydrolipoyllysine-residue succinyltransferase]-lipoyllysine 2-oxidoreductase (decarboxylating, acceptor-succinylating) (EC 1.2.4.2), encoded by Tmath_0337 or Tmath_1495 or Tmath_1873 or Tmath_1874 or Tmath_1875 or Tmath_1876.
- CoA + pyruvate + NAD(+) <-> NADH(2-) + CO(2) + acetyl-CoA(4-) in the intracellular. pyruvate:NAD+ 2-oxidoreductase (CoA-acetylating) (EC 1.2.1.-, 1.2.1.51, 1.2.4.1, 1.8.1.4, 2.3.1.12), encoded by Tmath_0337 or Tmath_1495.
- 5,6,7,8-tetrahydrosarcinapterin + acetyl-CoA(4-) <-> 5-methyltetrahydrosarcinapterin(4-) + CoA + carbon monoxide(1+) in the intracellular. Tetrahydrosarcinapterin + Acetyl-CoA <=> 5-Methyl-H4SPT + CoA + CO (EC 2.3.1.-), encoded by Tmath_1318.
- CoA + 2-oxoglutarate + NAD(+) <-> NADH(2-) + CO(2) + succinyl-CoA(5-) in the intracellular. 2-Oxoglutarate dehydrogenase complex (EC 1.2.1.52, 1.2.4.2, 1.8.1.4, 2.3.1.61), encoded by Tmath_0337 or Tmath_1495 or Tmath_1873 or Tmath_1874 or Tmath_1875 or Tmath_1876.
- NAD(+) + (2R,3S)-3-isopropylmalate(2-) <-> NADH(2-) + CO(2) + 4-methyl-2-oxopentanoate in the intracellular. RXN-13158.c (EC 1.1.1.85), encoded by Tmath_0035.
- 3 H(+) + 2 NADH(2-) + L-histidine zwitterion <-> L-histidinol(1+) + H2O + 2 NAD(+) in the intracellular. L-Histidinol:NAD+ oxidoreductase (EC 1.1.1.23), encoded by Tmath_1798.
- (2S)-2-isopropylmalate(2-) <-> (2R,3S)-3-isopropylmalate(2-) in the intracellular. 3-isopropylmalate dehydratase (EC 4.2.1.33), encoded by Tmath_0033 or Tmath_0034.
- glycine + L-tyrosine zwitterion + L-aspartate(1-) + L-lysinium(1+) + L-threonine zwitterion + L-isoleucine zwitterion + L-leucine zwitterion + L-valine zwitterion + L-argininium(1+) + L-asparagine zwitterion + glutamate(1-) + L-glutamine zwitterion + L-proline + L-histidine zwitterion + L-alanine zwitterion + L-serine + L-cysteine zwitterion + L-methionine zwitterion + L-phenylalanine + L-tryptophan zwitterion + AMP + GMP(3-) + CMP + UMP(2-) + dAMP + dGMP(2-) + dCMP(2-) + dTMP + glycogen + ATP -> ADP + phosphate + biomass in the biomass. BIOMASS_REACTION, no gene assigned.

Genes: Tmath_1057, Tmath_2036, Tmath_1811, Tmath_0030, Tmath_0037, Tmath_0642, Tmath_0554, Tmath_0528, Tmath_0337, Tmath_1495, Tmath_1873, Tmath_1874, Tmath_1875, Tmath_1876, Tmath_1318, Tmath_0035, Tmath_0033, Tmath_0034, Tmath_1798